S-methyl-5-thio-alpha-D-ribose 1-phosphate degradation II in an organism or community that the file does not name
Subsystem of filtered-Reactions.tbl (DriesClose/Validation-PaRMMoSaHN), a genome-scale metabolic model of an organism or community that the file does not name. It holds 3 reactions and 4 genes.

1. O-acetyl-L-homoserine:methanethiol 3-amino-3-carboxypropyltransferase, EC 2.5.1.49
   MTTL + O-Acetyl-L-homoserine → H+ + L-Methionine + Acetate  (cytosol)
   Genes: KDHFCO_00490 or KDHFCO_09215

2. O-acetyl-L-homoserine:hydrogen sulfide S-(3-amino-3-carboxypropyl)transferase, EC 2.5.1.49
   O-Acetyl-L-homoserine + H2S → Acetate + Homocysteine  (cytosol)
   Genes: KDHFCO_00490 or KDHFCO_09215

3. O3-acetyl-L-serine:thiosulfate 2-amino-2-carboxyethyltransferase (reducing, L-cysteine-forming), EC 2.5.1.49
   O-Acetyl-L-serine + H2S2O3 + trdrd → H+ + Acetate + L-Cysteine + Sulfite + trdox  (cytosol)
   Genes: KDHFCO_00490 or KDHFCO_02640 or KDHFCO_09210 or KDHFCO_09215